One subsystem of Model Exported from COBRA Toolbox (hongzhonglu/yeast_GEM_multi_omics_analysis), a genome-scale metabolic model of Saccharomyces cerevisiae S288C: 6 reactions and 1 gene.

1. leukotriene A4 hydrolase
   H2O + leukotriene A4 <=> (5S,6S)-di-HETE  (cytoplasm)
   Genes: LAP2 [YNL045W]

2. leukotriene A4 hydrolase
   H2O + leukotriene A4 <=> (5S,6S)-di-HETE  (cytoplasm)
   Genes: LAP2 [YNL045W]

3. leukotriene A4 hydrolase
   H2O + leukotriene A4 <=> Delta(6)-trans,Delta(8)-cis-leukotriene B4  (cytoplasm)
   Genes: LAP2 [YNL045W]

4. leukotriene A4 hydrolase
   H2O + leukotriene A4 <=> Delta(6)-trans,Delta(8)-cis-leukotriene B4  (cytoplasm)
   Genes: LAP2 [YNL045W]

5. leukotriene A4 hydrolase
   H2O + leukotriene A4 <=> leukotriene B4  (cytoplasm)
   Genes: LAP2 [YNL045W]

6. leukotriene A4 hydrolase
   H2O + leukotriene A4 <=> leukotriene B4  (cytoplasm)
   Genes: LAP2 [YNL045W]

Subsystem: Arachidonic acid metabolism